AGORA2 Salmonella enterica subsp enterica serovar Virchow str SL491: Nucleotide interconversion
Organism: Salmonella enterica subsp enterica serovar Virchow str SL491
84 reactions and 70 genes.

- 2,3-cyclic UMP(1-) + H2O → 3-UMP(2-) + H+ in the cytosol. 2,3-Cyclic UMP 3-nucleotidohydrolase (EC 3.1.4.16), encoded by SEV_RS24265 or SEV_RS02355 or WP_000589396.1.
- 2,3-Cyclic CMP + H2O → 3-cmp + H+ in the cytosol. 2,3-Cyclic CMP 3-nucleotidohydrolase (EC 3.1.4.16), encoded by SEV_RS02355 or SEV_RS24265 or WP_000589396.1.
- 2,3-Cyclic AMP + H2O → 3-AMP(2-) + H+ in the cytosol. 2,3-Cyclic AMP 3-nucleotidohydrolase (EC 3.1.4.16), encoded by SEV_RS24265 or SEV_RS02355 or WP_000589396.1.
- 2,3-Cyclic GMP + H2O → 3-GMP + H+ in the cytosol. 2,3-Cyclic GMP 3-nucleotidohydrolase (EC 3.1.4.16), encoded by SEV_RS02355 or SEV_RS24265 or WP_000589396.1.
- AMP + ATP ⇌ 2 ADP in the cytosol. Adenylate Kinase (EC 2.7.4.3), encoded by 465517.1.4546_17.peg.
- AMP + GTP ⇌ ADP + GDP in the cytosol. Adentylate Kinase (GTP) (EC 2.7.4.10, 2.7.4.4), encoded by 465517.1.4546_17.peg.
- ATP → 3,5-cyclic AMP(1-) + Diphosphate in the cytosol. Adenylate Cyclase (EC 4.6.1.1), encoded by (WP_000281718.1 or SEV_RS08515 or SEV_RS04635) or (SEV_RS04635 or SEV_RS08515 or WP_000281718.1).
- 3,5-cyclic AMP(1-) + H2O → AMP + H+ in the cytosol. 3, 5-Cyclic-Nucleotide Phosphodiesterase (EC 3.1.4.17, 3.1.4.53), encoded by SEV_RS08615.
- ADPribose + H2O → AMP + 2 H+ + alpha-D-Ribose 5-phosphate in the cytosol. ADPribose Diphosphatase (EC 3.6.1.13), encoded by SEV_RS08605.
- AMP + H2O → Adenine + alpha-D-Ribose 5-phosphate in the cytosol. AMP nucleosidase (EC 3.2.2.4), encoded by SEV_RS14370 or WP_000428191.1.
- Adenosine + phosphate ⇌ Adenine + alpha-D-Ribose 1-phosphate in the cytosol. Purine-Nucleoside Phosphorylase (Adenosine) (EC 2.4.2.1), encoded by SEV_RS01465 or SEV_RS12335 or (WP_001119746.1 or WP_000224864.1).
- phosphate + xanthosine ⇌ alpha-D-Ribose 1-phosphate + Xanthine in the cytosol. Purine-Nucleoside Phosphorylase (Xanthosine) (EC 2.4.2.-, 2.4.2.1), encoded by SEV_RS01465 or SEV_RS12335 or (WP_001119746.1 or WP_000224864.1).
- P(1),P(4)-bis(5-adenosyl) tetraphosphate(4-) + H2O → 2 ADP + 2 H+ in the cytosol. Ap4A hydrolase (EC 3.6.1.41), encoded by SEV_RS00875.
- H2O + adenosine 3,5-bismonophosphate(4-) → AMP + phosphate in the cytosol. 3, 5-Bisphosphate Nucleotidase (EC 3.1.3.7, 3.1.3.97), encoded by SEV_RS02350.
- 3,5-Cyclic nucleotide + H2O ⇌ Nucleoside 5-phosphate in the cytosol. 3,5-Cyclic-nucleotide 5-nucleotidohydrolase, encoded by SEV_RS08615.
- ATP + Cytidine → ADP + CMP + H+ in the cytosol. ATPcytidine 5-Phosphotransferase (EC 2.7.1.213, 2.7.1.48), encoded by SEV_RS13835 or WP_000132082.1 or (SEV_RS09740 or WP_000806784.1).
- Cytidine + GTP → CMP + GDP + H+ in the cytosol. cytidine kinase (GTP) (EC 2.7.1.213, 2.7.1.48), encoded by SEV_RS13835 or WP_000132082.1 or (SEV_RS09740 or WP_000806784.1).
- ATP + CMP ⇌ ADP + CDP in the cytosol. Cytidylate Kinase (CMP) (EC 2.7.4.14, 2.7.4.25), encoded by WP_000125007.1 or SEV_RS20110.
- AMP + CTP ⇌ ADP + CDP in the cytosol. adenylate kinase (CTP), encoded by 465517.1.4546_17.peg.
- ATP + CDP ⇌ ADP + CTP in the cytosol. Nucleoside-Diphosphate Kinase (ATP:CDP) (EC 2.7.4.6), encoded by SEV_RS11815 or WP_000963846.1.
- CTP + H2O + H+ → Ammonium + UTP in the cytosol. dCTP deaminase (EC 3.5.4.13), encoded by WP_001234783.1 or SEV_RS13840.
- ATP + Ammonium + UTP → ADP + CTP + 2 H+ + phosphate in the cytosol. CTP Synthase (NH3) (EC 6.3.4.2), encoded by SEV_RS09890 or (SEV_RS08110 or WP_000207652.1).
- CTP + Reduced thioredoxin → dCTP + H2O + Oxidized thioredoxin in the cytosol. ribonucleoside-triphosphate reductase (CTP) (EC 1.17.4.2), encoded by SEV_RS02115.
- AMP + dCTP ⇌ ADP + dCDP in the cytosol. adenylate kinase (dCTP), encoded by 465517.1.4546_17.peg.
- ATP + dCMP ⇌ ADP + dCDP in the cytosol. Cytidylate Kinase (dCMP) (EC 2.7.4.13, 2.7.4.14, 2.7.4.25), encoded by SEV_RS20110 or WP_000125007.1.
- ATP + dCDP ⇌ ADP + dCTP in the cytosol. Nucleoside-Diphosphate Kinase (ATP:dCDP) (EC 2.7.4.6), encoded by SEV_RS11815 or WP_000963846.1.
- dCTP + H2O + H+ → dUTP + Ammonium in the cytosol. dCTP deaminase (EC 3.5.4.13), encoded by WP_001234783.1 or SEV_RS13840.
- AMP + dUTP ⇌ ADP + dUDP in the cytosol. adenylate kinase (dUTP), encoded by 465517.1.4546_17.peg.
- ATP + dUDP ⇌ ADP + dUTP in the cytosol. Nucleoside-Diphosphate Kinase (ATP:dUDP) (EC 2.7.4.6), encoded by SEV_RS11815 or WP_000963846.1.
- ATP + dUMP ⇌ ADP + dUDP in the cytosol. ATP:dUMP Phosphotransferase (EC 3.2.1.18), encoded by SEV_RS05870 or WP_000046966.1.
- Cytidine + UTP → CMP + H+ + UDP in the cytosol. UTPcytidine 5-phosphotransferase (EC 2.7.1.48), encoded by SEV_RS13835 or WP_000132082.1 or (SEV_RS09740 or WP_000806784.1).
- ATP + UDP ⇌ ADP + UTP in the cytosol. Nucleoside-Diphosphate Kinase (ATP:UDP) (EC 2.7.4.6), encoded by 465517.1.2406_16.peg.
- Reduced thioredoxin + UTP → dUTP + H2O + Oxidized thioredoxin in the cytosol. ribonucleoside-triphosphate reductase (UTP) (EC 1.17.4.2), encoded by SEV_RS02115.
- AMP + UTP ⇌ ADP + UDP in the cytosol. Uridine triphosphate:AMP phosphotransferase (EC 2.7.4.10), encoded by 465517.1.4546_17.peg.
- CDP + Reduced thioredoxin → dCDP + H2O + Oxidized thioredoxin in the cytosol. Ribonucleoside-Diphosphate Reductase (CDP) (EC 1.17.4.1), encoded by SEV_RS13075 or (SEV_RS10630 and SEV_RS10620 and SEV_RS10625) or SEV_RS13080.
- ATP + dGMP ⇌ ADP + dGDP in the cytosol. Deoxyguanylate Kinase (dGMP:ATP) (EC 2.7.4.12, 2.7.4.13, 2.7.4.8), encoded by (SEV_RS05870 or WP_000046966.1) or (WP_000046966.1 or SEV_RS05870).
- AMP + dGTP ⇌ ADP + dGDP in the cytosol. adenylate kinase (dGTP), encoded by 465517.1.4546_17.peg.
- ATP + dGDP ⇌ ADP + dGTP in the cytosol. Nucleoside-Diphosphate Kinase (ATP:dGDP) (EC 2.7.4.6), encoded by SEV_RS11815 or WP_000963846.1.
- dGTP + H2O → Deoxyguanosine + triphosphate(5-) in the cytosol. Nucleoside triphosphate tripolyhydrolase (EC 3.1.5.1), encoded by WP_000146457.1.
- AMP + triphosphate(5-) ⇌ ADP + Diphosphate in the cytosol. adenylate kinase (Inorganic triphosphate) (EC 2.7.4.3), encoded by SEV_RS22585 or WP_001220237.1.
- ATP + Deoxyuridine → ADP + dUMP + H+ in the cytosol. Deoxyuridine Kinase (ATP:Deoxyuridine) (EC 2.7.1.145, 2.7.1.21), encoded by (WP_000068097.1 or SEV_RS15750) or WP_001173664.1.
- dUMP + 5,10-Methylenetetrahydrofolate → 7,8-Dihydrofolate + dTMP in the cytosol. Thymidylate Synthase (EC 2.1.1.45), encoded by 465517.1.1951_20.peg.
- ATP + dTMP → ADP + dTDP in the cytosol. DTMP Kinase (EC 2.7.4.12, 2.7.4.13, 2.7.4.9), encoded by SEV_RS18960 or WP_000535396.1.
- AMP + dTTP ⇌ ADP + dTDP in the cytosol. adenylate kinase (dTTP), encoded by 465517.1.4546_17.peg.
- ATP + dTDP ⇌ ADP + dTTP in the cytosol. Nucleoside-Diphosphate Kinase (ATP:dTDP) (EC 2.7.4.6), encoded by SEV_RS11815 or WP_000963846.1.
- Deoxyuridine + phosphate ⇌ 2-Deoxy-D-ribose 1-phosphate + uracil in the cytosol. Deoxyuridine Phosphorylase (EC 2.4.2.1, 2.4.2.2, 2.4.2.3, 2.4.2.4), encoded by SEV_RS01465 or (WP_001119746.1 or WP_000224864.1).
- Guanosine 3-diphosphate 5-triphosphate + H2O → H+ + phosphate + Guanosine 3,5-bis(diphosphate) in the cytosol. guanosine-5-triphosphate,3-diphosphate diphosphatase (EC 3.6.1.40), encoded by SEV_RS04765 or WP_001089448.1.
- H2O + Guanosine 3,5-bis(diphosphate) → GDP + Diphosphate in the cytosol. guanosine-3,5-bis(diphosphate) 3-diphosphatase (EC 3.1.7.2), encoded by SEV_RS09845 or SEV_RS05860.
- H2O + Inosine → Hypoxanthine + D-ribose in the cytosol. Inosine hydrolase (EC 3.2.2.8), encoded by SEV_RS01060 or WP_001114507.1.
- ATP + GDP ⇌ ADP + GTP in the cytosol. Nucleoside-Diphosphate Kinase (ATP:GDP) (EC 2.7.4.6), encoded by SEV_RS11815 or WP_000963846.1.
- ATP + dIDP ⇌ ADP + dITP(4-) in the cytosol. Nucleoside-Diphosphate Kinase (ATP:DIDP) (EC 2.7.4.6), encoded by WP_000963846.1.
- ATP + Nucleoside phosphate ⇌ ADP + Nucleoside diphosphate in the cytosol. ATP:nucleoside-phosphate phosphotransferase, encoded by SEV_RS05870 or WP_000046966.1.
- dAMP(2-) + H2O → 2-deoxyadenosine + phosphate in the cytosol. 5-Nucleotidase (dAMP) (EC 3.1.3.5, 3.1.3.89), encoded by WP_001536490.1 or SEV_RS03830 or SEV_RS01925.
- 2-deoxyadenosine + H2O + H+ → Deoxyinosine + Ammonium in the cytosol. Deoxyadenosine Deaminase (EC 3.5.4.4), encoded by SEV_RS17235 or WP_000565565.1.
- AMP + H2O → Adenosine + phosphate in the cytosol. 5-Nucleotidase (AMP) (EC 3.1.3.5), encoded by WP_001536490.1 or SEV_RS03830 or SEV_RS01925.
- Adenosine + ATP → ADP + AMP + H+ in the cytosol. Adenosine Kinase (EC 2.7.1.20, 2.7.1.74), encoded by SEV_RS00600 or WP_001270913.1.
- dGMP + H2O → Deoxyguanosine + phosphate in the cytosol. 5-Nucleotidase (dGMP) (EC 3.1.3.5, 3.1.3.89), encoded by SEV_RS03830 or WP_001536490.1 or SEV_RS01925.
- 3,5-cyclic GMP(1-) + H2O → GMP + H+ in the cytosol. 3, 5-Cyclic-Nucleotide Phosphodiesterase (EC 3.1.4.17, 3.1.4.35), encoded by SEV_RS08615.
- ATP + GMP ⇌ ADP + GDP in the cytosol. Guanylate Kinase (GMP:ATP) (EC 2.7.4.8), encoded by (SEV_RS05870 or WP_000046966.1) or (SEV_RS05870 or WP_000046966.1).
- dATP + GMP ⇌ dADP + GDP in the cytosol. guanylate kinase (GMPdATP) (EC 2.7.4.8), encoded by SEV_RS05870 or WP_000046966.1.
- AMP + dATP ⇌ ADP + dADP in the cytosol. adenylate kinase (dATP), encoded by 465517.1.4546_17.peg.
- ATP + dADP ⇌ ADP + dATP in the cytosol. Nucleoside-Diphosphate Kinase (ATP:dADP) (EC 2.7.4.6), encoded by SEV_RS11815 or WP_000963846.1.
- ATP + dAMP(2-) ⇌ ADP + dADP in the cytosol. ATP:AMP Phosphotransferase Ec:2.7.4.11, encoded by WP_001220237.1 or SEV_RS22585.
- GMP + 2 H+ + NADPH → IMP + NADP+ + Ammonium in the cytosol. GMP Reductase (EC 1.7.1.7), encoded by 465517.1.134.peg.
- L-aspartate + GTP + IMP → N6-(1,2-Dicarboxyethyl)-AMP + GDP + 2 H+ + phosphate in the cytosol. Adenylosuccinate Synthase (EC 6.3.4.4), encoded by 465517.1.536.peg.
- H2O + IMP + NAD+ → H+ + NADH + Xanthosine 5-phosphate in the cytosol. IMP Dehydrogenase (EC 1.1.1.205), encoded by 465517.1.2425_19.peg.
- ATP + L-glutamine + H2O + Xanthosine 5-phosphate → AMP + L-glutamate + GMP + 2 H+ + Diphosphate in the cytosol. GMP Synthase (EC 6.3.5.2), encoded by 465517.1.2424_17.peg.
- GMP + H2O → Guanosine + phosphate in the cytosol. 5-Nucleotidase (GMP) (EC 3.1.3.5), encoded by SEV_RS03830 or WP_001536490.1 or SEV_RS01925.
- Guanosine + H2O → Guanine + D-ribose in the cytosol. Guanosine ribohydrolase (EC 3.2.2.1), encoded by SEV_RS01060.
- ATP + Guanosine → ADP + GMP + H+ in the cytosol. guanosine kinase (EC 2.7.1.73), encoded by SEV_RS22570.
- Guanosine + H2O + H+ ⇌ Ammonium + xanthosine in the cytosol. Guanosine Aminohydrolase (EC 3.5.4.15), encoded by SEV_RS14010.
- H2O + xanthosine → D-ribose + Xanthine in the cytosol. Xanthosine hydrolase (EC 3.2.2.8), encoded by SEV_RS01060.
- H2O + Xanthosine 5-phosphate → phosphate + xanthosine in the cytosol. 5-Nucleotidase (XMP) (EC 3.1.3.5), encoded by SEV_RS01925 or SEV_RS03830 or WP_001536490.1.
- ADP + Reduced thioredoxin → dADP + H2O + Oxidized thioredoxin in the cytosol. Ribonucleoside-Diphosphate Reductase (ADP) (EC 1.17.4.1), encoded by SEV_RS13075 or (SEV_RS10625 and SEV_RS10630 and SEV_RS10620) or SEV_RS13080.
- GDP + Reduced thioredoxin → dGDP + H2O + Oxidized thioredoxin in the cytosol. Ribonucleoside-Diphosphate Reductase (GDP) (EC 1.17.4.1), encoded by SEV_RS13075 or (SEV_RS10625 and SEV_RS10630 and SEV_RS10620) or SEV_RS13080.
- Reduced thioredoxin + UDP → dUDP + H2O + Oxidized thioredoxin in the cytosol. Ribonucleoside-Diphosphate Reductase (UDP) (EC 1.17.4.1), encoded by SEV_RS13075 or (SEV_RS10625 and SEV_RS10630 and SEV_RS10620) or SEV_RS13080.
- ATP + Reduced thioredoxin → dATP + H2O + Oxidized thioredoxin in the cytosol. ribonucleoside-triphosphate reductase (ATP) (EC 1.17.4.2), encoded by SEV_RS02115.
- GTP + Reduced thioredoxin → dGTP + H2O + Oxidized thioredoxin in the cytosol. ribonucleoside-triphosphate reductase (GTP) (EC 1.17.4.2), encoded by SEV_RS02115.
- ATP + H+ + sulfate → 5-adenylyl sulfate(2-) + Diphosphate in the cytosol. Sulfate Adenylyltransferase (EC 2.7.7.4), encoded by 465517.1.2039_10.peg or 465517.1.2040_9.peg.
- 5-adenylyl sulfate(2-) + ATP → ADP + H+ + Phosphoadenosine phosphosulfate in the cytosol. Adenylyl-Sulfate Kinase (EC 2.7.1.25), encoded by 465517.1.2041.peg.
- ATP + Thymidine → ADP + dTMP + H+ in the cytosol. Thymidine Kinase (ATP:Thymidine) (EC 2.7.1.145, 2.7.1.21), encoded by (SEV_RS15750 or WP_000068097.1) or WP_001173664.1.
- ATP + UMP ⇌ ADP + UDP in the cytosol. UMP Kinase (EC 2.7.4.14, 2.7.4.22, 2.7.4.4), encoded by (SEV_RS22585 or WP_001220237.1) or (SEV_RS05870 or WP_000046966.1).
- Cytidine + ITP(3-) → CMP + H+ + IDP(3-) in the cytosol. ITPcytidine 5-phosphotransferase (EC 2.7.4.14), encoded by (WP_000125007.1 or SEV_RS20110) or (WP_000806784.1 or SEV_RS09740).
- ATP + IDP(3-) ⇌ ADP + ITP(3-) in the cytosol. Nucleoside-Diphosphate Kinase (ATP:IDP) (EC 2.7.4.6), encoded by SEV_RS11815 or WP_000963846.1.